Methionine and cysteine metabolism in Lactococcus garvieae 21881
Subsystem of AGORA2 Lactococcus garvieae 21881, a genome-scale metabolic model of Lactococcus garvieae 21881, version 2.01. It holds 18 reactions and 24 genes.
Reactions are grouped by the subsystem they have in other AGORA2 strains.

reaction | equation | compartment | EC | gene rule | PMID
Adenosylhomocysteinase | S-Adenosyl-L-homocysteine + H2O ⇌ Adenosine + L-homocysteine | cytoplasm | 3.3.1.1 | WP_019291895.1 | -
Cystathionine Beta-Synthase | L-homocysteine + L-serine → L-cystathionine + H2O | cytoplasm | 4.2.1.22 | 998087.5.1762_5.peg | -
Cystathionine G-Lyase | L-cystathionine + H2O → 2-Oxobutanoate + L-cysteine + Ammonium | cytoplasm | 4.4.1.1 | LG21881_RS0102670 | -
O-succinylhomoserine lyase (elimination), reversible | H2O + O-Succinyl-L-homoserine ⇌ 2-Oxobutanoate + H+ + Ammonium + Succinate | cytoplasm | 4.2.99.9 | WP_019291684.1 | -
O-succinylhomoserine lyase reversible | L-cysteine + O-Succinyl-L-homoserine ⇌ L-cystathionine + H+ + Succinate | cytoplasm | 4.2.99.9 | WP_019291684.1 | -
cystathionine b-lyase | L-cystathionine + H2O → L-homocysteine + Ammonium + Pyruvate | cytoplasm | 4.4.1.8 | 998087.5.2008_18.peg | -
3-sulfolactate bisulfite-lyase | 3-Sulfolactate ⇌ H+ + Pyruvate + Sulfite | cytoplasm | - | WP_019292235.1 or LG21881_RS0106930 | -
cysteine synthase (Thiosulfate) | O-Acetyl-L-serine + Reduced thioredoxin + thiosulfate(2-) ⇌ Acetate + L-cysteine + H+ + Sulfite + Oxidized thioredoxin | cytoplasm | 2.5.1.47 | LG21881_RS0109480 | -
Cysteine Desulfhydrase | L-cysteine + H2O → Hydrogen sulfide + Ammonium + Pyruvate | cytoplasm | 4.4.1.1 | LG21881_RS0102670 or LG21881_RS0110835 | -
cysteine synthase | O-Acetyl-L-serine + Hydrogen sulfide → Acetate + L-cysteine + H+ | cytoplasm | 2.5.1.47 | 998087.5.1762_5.peg | -
L-methionine-S-oxide reductase, reversible | L-Methionine Sulfoxide + Reduced thioredoxin ⇌ H2O + L-methionine + Oxidized thioredoxin | cytoplasm | 1.8.4.13, 1.8.4.14 | LG21881_RS0105305 or LG21881_RS0106940 | -
Methionine Adenosyltransferase | ATP + H2O + L-methionine → S-Adenosyl-L-methionine + phosphate + Diphosphate | cytoplasm | 2.5.1.6 | LG21881_RS0106540 | -
S-adenosyl-L-methionine:S-adenosyl-L-methionine 3-amino-3-carboxypropyltransferase | 3 S-Adenosyl-L-methionine ⇌ 3 5-Methylthioadenosine + 4 H+ + Nicotianamine | cytoplasm | - | LG21881_RS0109480 | -
S-adenosylhomocysteine nucleosidase reversible | S-Adenosyl-L-homocysteine + H2O ⇌ Adenine + S-Ribosyl-L-homocysteine | cytoplasm | 3.2.2.9 | LG21881_RS0108355 and LG21881_RS0108355 | -
S-ribosylhomocysteine cleavage enzyme | S-Ribosyl-L-homocysteine → 4,5-dihydroxy-2,3-pentanedione + L-homocysteine | cytoplasm | 4.4.1.21 | LG21881_RS0101385 or I6G86_RS02940 [WP_003133193.1] | -
3-Mercaptolactate:NAD+ Oxidoreductase | 3-Mercaptolactate + NAD+ ⇌ H+ + 3-mercaptopyruvate + NADH | cytoplasm | 1.1.1.27 | I6G86_RS08485 [WP_004258341.1] or WP_019291434.1 or LG21881_RS0102345 or LG21881_RS0105700 or LG21881_RS0100755 | -
Serine acetyltransferase (EC 2.3.1.30) | Acetyl-CoA + L-serine → O-Acetyl-L-serine + CoA | cytoplasm | 2.3.1.30 | 998087.5.1540_1.peg or 998087.5.2040_3.peg | -
L-Serine Ammonia-Lyase Ec:4.3.1.17 | L-serine → Ammonium + Pyruvate | cytoplasm | 4.3.1.17 | LG21881_RS0109890 and LG21881_RS0109895 | -

Genes: WP_019291895.1, LG21881_RS0108355, LG21881_RS0109480, LG21881_RS0102670, LG21881_RS0110835, 998087.5.1762_5.peg, 998087.5.2008_18.peg, I6G86_RS08485, WP_019291434.1, LG21881_RS0102345, LG21881_RS0105700, LG21881_RS0100755, LG21881_RS0106540, LG21881_RS0105305, LG21881_RS0106940, LG21881_RS0101385, I6G86_RS02940, 998087.5.1540_1.peg, 998087.5.2040_3.peg, WP_019291684.1, WP_019292235.1, LG21881_RS0106930, LG21881_RS0109890, LG21881_RS0109895